EMBL GEMs Corynebacterium accolens ATCC 49725: Transport
Organism: Corynebacterium accolens ATCC 49725
62 reactions and 52 genes.
The model file names no subsystems; reactions are grouped by the subsystem or pathway that their identifiers have in BiGG, VMH, KEGG or MetaCyc, so a group may be only a fragment of its pathway.

1. 4-hydroxy-L-threonine transport
   4-Hydroxy-L-threonine [extracellular space] ⇌ 4-Hydroxy-L-threonine [periplasm]

2. Acetoin efflux  via ABC system
   ATP [cytosol] + H2O [cytosol] + R Acetoin [cytosol] → ADP [cytosol] + H+ [cytosol] + Phosphate [cytosol] + R Acetoin [extracellular space]

3. ACYSBMNt
   Acetyl-cystine-bimane [cytosol] ⇌ Acetyl-cystine-bimane [extracellular space]

4. L asparagine reversible transport via proton symport
   L-Asparagine [extracellular space] + H+ [extracellular space] ⇌ L-Asparagine [cytosol] + H+ [cytosol]
   Genes: CACC_RS05790 [WP_023017897_1]

5. L aspartate reversible transport via proton symport
   L-Aspartate [extracellular space] + H+ [extracellular space] ⇌ L-Aspartate [cytosol] + H+ [cytosol]
   Genes: CACC_RS04555 [WP_005280065_1]

6. Beta Alanine transport in via proton symport
   Beta-Alanine [extracellular space] + H+ [extracellular space] → Beta-Alanine [cytosol] + H+ [cytosol]
   Genes: WP_005280104.1

7. BMNt
   Bimane [cytosol] ⇌ Bimane [extracellular space]

8. Citrate transport in via Ca complex
   Calcium [extracellular space] + Citrate [extracellular space] + H+ [extracellular space] → Calcium [cytosol] + Citrate [cytosol] + H+ [cytosol]

9. Chloride transport via proton antiport (2:1) (periplasm)
   H+ [cytosol] + 2 Chloride [extracellular space] ⇌ 2 Chloride [cytosol] + H+ [extracellular space]

10. Cobalt (Co+2) transport via diffusion (extracellular to cytoplasm)
   Co2+ [cytosol] ⇌ Co2+ [extracellular space]
   Genes: corA [WP_005279244_1]

11. Cytidine transport in via proton symport
   Cytidine [extracellular space] + H+ [extracellular space] → Cytidine [cytosol] + H+ [cytosol]
   Genes: CACC_RS02875 [WP_005277367_1]

12. D-alanine transport via proton symport
   D-Alanine [extracellular space] + H+ [extracellular space] ⇌ D-Alanine [cytosol] + H+ [cytosol]
   Genes: CACC_RS09270 [WP_005277839_1] or CACC_RS07715 [WP_005278593_1]

13. Dipeptide transport via ABC system  cgly
   ATP [cytosol] + H2O [cytosol] + Cys-Gly [extracellular space] → ADP [cytosol] + Cys-Gly [cytosol] + H+ [cytosol] + Phosphate [cytosol]
   Genes: CACC_RS02090 [WP_005276888_1] and CACC_RS02095 [WP_005276889_1] and CACC_RS02100 [WP_005276890_1] and CACC_RS04650 [WP_005280089_1]

14. Iron (II) transport via ABC system
   ATP [cytosol] + H2O [cytosol] + Fe2+ [extracellular space] → ADP [cytosol] + Fe2+ [cytosol] + H+ [cytosol] + Phosphate [cytosol]
   Genes: obgE [WP_005277958_1] or (CACC_RS03810 [WP_005279869_1] and CACC_RS03815 [WP_005279870_1])

15. Iron (III) transport via ABC system, EC 3.6.3.30
   ATP [cytosol] + H2O [cytosol] + Fe3+ [extracellular space] → ADP [cytosol] + Fe3+ [cytosol] + H+ [cytosol] + Phosphate [cytosol]
   Genes: CACC_RS03810 [WP_005279869_1] and CACC_RS03815 [WP_005279870_1]

16. Iron  III  dicitrate transport via ABC system
   ATP [cytosol] + H2O [cytosol] + 2 Citrate [extracellular space] + Fe3+ [extracellular space] → ADP [cytosol] + 2 Citrate [cytosol] + Fe3+ [cytosol] + H+ [cytosol] + Phosphate [cytosol]
   Genes: CACC_RS01920 [WP_005276829_1] and CACC_RS02210 [WP_005276956_1] and CACC_RS03485 [WP_005277580_1]

17. Folate transport via proton simport
   H+ [extracellular space] + Folate [extracellular space] ⇌ H+ [cytosol] + Folate [cytosol]

18. D-fructose transport via PEP:Pyr PTS
   Phosphoenolpyruvate [cytosol] + D-Fructose [extracellular space] → D-Fructose 1-phosphate [cytosol] + Pyruvate [cytosol]
   Genes: CACC_RS07180 [WP_005278892_1] or (CACC_RS07180 [WP_005278892_1] and ptsP [WP_005278898_1])

19. Fumarate reversible transport via symport
   Fumarate [extracellular space] + H+ [extracellular space] ⇌ Fumarate [cytosol] + H+ [cytosol]
   Genes: CACC_RS11440 [WP_005275901_1]

20. D galactose transport in via proton symport
   D-Galactose [extracellular space] + H+ [extracellular space] → D-Galactose [cytosol] + H+ [cytosol]
   Genes: CACC_RS09490 [WP_035108387_1]

21. D gluconate transport via proton symport
   H+ [extracellular space] + D Gluconate [extracellular space] → H+ [cytosol] + D Gluconate [cytosol]
   Genes: CACC_RS03160 [WP_005277466_1]

22. D-gluconate transport via proton symport, reversible
   D-Gluconate [extracellular space] + H+ [extracellular space] ⇌ D-Gluconate [cytosol] + H+ [cytosol]
   Genes: CACC_RS03160 [WP_005277466_1]

23. D-glucuronate transport via proton symport, reversible
   D-Glucuronate [extracellular space] + H+ [extracellular space] ⇌ D-Glucuronate [cytosol] + H+ [cytosol]

24. L-glutamate transport via ABC system, EC 3.6.3.21
   ATP [cytosol] + H2O [cytosol] + L-Glutamate [extracellular space] → ADP [cytosol] + L-Glutamate [cytosol] + H+ [cytosol] + Phosphate [cytosol]
   Genes: CACC_RS05605 [WP_005280303_1] and CACC_RS05610 [WP_005280304_1]

25. L glutamate transport via proton symport  reversible
   L-Glutamate [extracellular space] + H+ [extracellular space] ⇌ L-Glutamate [cytosol] + H+ [cytosol]
   Genes: CACC_RS11440 [WP_005275901_1] or CACC_RS04555 [WP_005280065_1]

26. Na+/glutamate symport
   L-Glutamate [extracellular space] + Sodium [extracellular space] → L-Glutamate [cytosol] + Sodium [cytosol]
   Genes: CACC_RS04555 [WP_005280065_1]

27. Glycine betaine transport via ABC system
   ATP [cytosol] + H2O [cytosol] + Glycine betaine [extracellular space] → ADP [cytosol] + Glycine betaine [cytosol] + H+ [cytosol] + Phosphate [cytosol]
   Genes: CACC_RS02260 [WP_005276980_1] and CACC_RS02265 [WP_005276982_1] and CACC_RS02270 [WP_005276984_1]

28. Glycine betaine transport via proton symport, reversible
   Glycine betaine [extracellular space] + H+ [extracellular space] ⇌ Glycine betaine [cytosol] + H+ [cytosol]
   Genes: CACC_RS04075 [WP_005279941_1] or WP_035108642.1

29. Hexadecanoate transport via proton symport
   H+ [periplasm] + Hexadecanoate (n-C16:0) [periplasm] → H+ [cytosol] + Hexadecanoate (n-C16:0) [cytosol]
   Genes: CACC_RS08380 [WP_005278211_1]

30. L isoleucine reversible transport via proton symport
   H+ [extracellular space] + L-Isoleucine [extracellular space] ⇌ H+ [cytosol] + L-Isoleucine [cytosol]
   Genes: brnQ [WP_005278051_1] or (CACC_RS11470 [WP_005275916_1] and CACC_RS11475 [WP_005275919_1])

31. Inositol transport in via proton symport
   H+ [extracellular space] + Myo-Inositol [extracellular space] ⇌ H+ [cytosol] + Myo-Inositol [cytosol]
   Genes: CACC_RS09490 [WP_035108387_1]

32. L leucine reversible transport via proton symport
   H+ [extracellular space] + L-Leucine [extracellular space] ⇌ H+ [cytosol] + L-Leucine [cytosol]
   Genes: brnQ [WP_005278051_1] or (CACC_RS11470 [WP_005275916_1] and CACC_RS11475 [WP_005275919_1])

33. L malate reversible transport via proton symport
   H+ [extracellular space] + L-Malate [extracellular space] ⇌ H+ [cytosol] + L-Malate [cytosol]
   Genes: CACC_RS11440 [WP_005275901_1]

34. Malate transport via diffusion (periplasm to cytosol)
   H+ [periplasm] + L-Malate [periplasm] ⇌ H+ [cytosol] + L-Malate [cytosol]

35. D-mannose transport via PEP:Pyr PTS
   Phosphoenolpyruvate [cytosol] + D-Mannose [extracellular space] → D-Mannose 6-phosphate [cytosol] + Pyruvate [cytosol]
   Genes: CACC_RS03120 [WP_005277449_1]

36. L-methionine transport via ABC system
   ATP [cytosol] + H2O [cytosol] + L-Methionine [extracellular space] → ADP [cytosol] + H+ [cytosol] + L-Methionine [cytosol] + Phosphate [cytosol]
   Genes: CACC_RS02610 [WP_005277229_1] and CACC_RS02615 [WP_005277232_1] and CACC_RS02620 [WP_005277235_1]

37. Magnesium transport in/out via permease (no H+)
   Magnesium [extracellular space] → Magnesium [cytosol]
   Genes: corA [WP_005279244_1]

38. Manganese transport in via proton symport
   H+ [extracellular space] + Mn2+ [extracellular space] → H+ [cytosol] + Mn2+ [cytosol]
   Genes: CACC_RS04820 [WP_005280134_1]

39. Molybdate transport via ABC system, EC 3.6.3.29
   ATP [cytosol] + H2O [cytosol] + Molybdate [extracellular space] → ADP [cytosol] + H+ [cytosol] + Molybdate [cytosol] + Phosphate [cytosol]

40. Sodium proton antiporter (H:NA is 2)
   Sodium [cytosol] + 2 H+ [extracellular space] → 2 H+ [cytosol] + Sodium [extracellular space]
   Genes: CACC_RS00930 [WP_005276438_1] or CACC_RS03895 [WP_005279889_1]

41. Nitrite transport in via proton symport, reversible
   H+ [extracellular space] + Nitrite [extracellular space] ⇌ H+ [cytosol] + Nitrite [cytosol]
   Genes: CACC_RS02255 [WP_005276977_1]

42. O-antigen unit (O5) translocase
   H+ [periplasm] + Undecaprenyl diphosphate galactose-rhamnose-mannose-abequose-acetyl [cytosol] → H+ [cytosol] + Undecaprenyl diphosphate galactose-rhamnose-mannose-abequose-acetyl [periplasm]

43. O-antigen unit (O5) translocase
   Undecaprenyl diphosphate galactose-rhamnose-mannose-abequose-acetyl [periplasm] → Undecaprenyl diphosphate galactose-rhamnose-mannose-abequose-acetyl [extracellular space]

44. Phosphate transport via ABC system, EC 3.6.3.27
   ATP [cytosol] + H2O [cytosol] + Phosphate [extracellular space] → ADP [cytosol] + H+ [cytosol] + 2 Phosphate [cytosol]
   Genes: pstB [WP_005279626_1]

45. L-proline transport via ABC system
   ATP [cytosol] + H2O [cytosol] + L-Proline [extracellular space] → ADP [cytosol] + H+ [cytosol] + Phosphate [cytosol] + L-Proline [cytosol]
   Genes: CACC_RS02260 [WP_005276980_1] and CACC_RS02265 [WP_005276982_1] and CACC_RS02270 [WP_005276984_1]

46. L serine reversible transport via proton symport
   H+ [extracellular space] + L-Serine [extracellular space] ⇌ H+ [cytosol] + L-Serine [cytosol]
   Genes: CACC_RS00540 [WP_005276284_1] or CACC_RS07080 [WP_005278931_1]

47. SKMt2
   H+ [extracellular space] + Shikimate [extracellular space] ⇌ H+ [cytosol] + Shikimate [cytosol]
   Genes: WP_005276265.1

48. Sulfate transport in via proton symport
   H+ [extracellular space] + Sulfate [extracellular space] → H+ [cytosol] + Sulfate [cytosol]
   Genes: CACC_RS00330 [WP_005276180_1]

49. Spermidine transport via ABC system, EC 3.6.3.31
   ATP [cytosol] + H2O [cytosol] + Spermidine [extracellular space] → ADP [cytosol] + H+ [cytosol] + Phosphate [cytosol] + Spermidine [cytosol]

50. Sulfur diffusion
   Sulfur [extracellular space] ⇌ Sulfur [cytosol]
   Genes: none (spontaneous)

51. Succinate efflux via proton symport
   H+ [cytosol] + Succinate [cytosol] → H+ [extracellular space] + Succinate [extracellular space]
   Genes: dcuC [WP_005279923_1]

52. Taurine transport via ABC system, EC 3.6.3.36
   ATP [cytosol] + H2O [cytosol] + Taurine [extracellular space] → ADP [cytosol] + H+ [cytosol] + Phosphate [cytosol] + Taurine [cytosol]

53. Thymidine transport in via proton symport
   H+ [extracellular space] + Thymidine [extracellular space] → H+ [cytosol] + Thymidine [cytosol]
   Genes: CACC_RS02875 [WP_005277367_1]

54. L threonine reversible transport via proton symport
   H+ [extracellular space] + L-Threonine [extracellular space] ⇌ H+ [cytosol] + L-Threonine [cytosol]
   Genes: thrE [WP_005279564_1]

55. Uracil transport in via proton symport
   H+ [extracellular space] + Uracil [extracellular space] → H+ [cytosol] + Uracil [cytosol]
   Genes: CACC_RS07195 [WP_005278886_1]

56. Urate permease
   H+ [extracellular space] + Urate [extracellular space] ⇌ H+ [cytosol] + Urate [cytosol]
   Genes: CACC_RS09375 [WP_005277780_1]

57. L valine reversible transport via proton symport
   H+ [extracellular space] + L-Valine [extracellular space] ⇌ H+ [cytosol] + L-Valine [cytosol]
   Genes: brnQ [WP_005278051_1] or (CACC_RS11470 [WP_005275916_1] and CACC_RS11475 [WP_005275919_1])

58. Xanthine transport in via proton symport
   H+ [extracellular space] + Xanthine [extracellular space] → H+ [cytosol] + Xanthine [cytosol]
   Genes: CACC_RS09375 [WP_005277780_1]

59. Copper transport via ABC system, EC 3.6.3.4
   ATP [cytosol] + H2O [cytosol] + Cu2+ [extracellular space] → ADP [cytosol] + Cu2+ [cytosol] + H+ [cytosol] + Phosphate [cytosol]
   Genes: CACC_RS11225 [WP_005275785_1]

60. Copper export via ATPase, EC 3.6.3.4
   ATP [cytosol] + Cu2+ [cytosol] + H2O [cytosol] → ADP [cytosol] + H+ [cytosol] + Phosphate [cytosol] + Cu2+ [extracellular space]
   Genes: CACC_RS11225 [WP_005275785_1] or CACC_RS00070 [WP_081445464_1]

61. Formate transport in via proton symport
   Formate [extracellular space] + H+ [extracellular space] → Formate [cytosol] + H+ [cytosol]
   Genes: CACC_RS02255 [WP_005276977_1]

62. Formate transport out via proton antiport
   Formate [cytosol] + H+ [extracellular space] → H+ [cytosol] + Formate [extracellular space]
   Genes: CACC_RS02255 [WP_005276977_1]

Genes: CACC_RS05790, CACC_RS04555, WP_005280104.1, corA, CACC_RS11225, CACC_RS00070, CACC_RS02875, CACC_RS09270, CACC_RS07715, CACC_RS02090, CACC_RS02095, CACC_RS02100, CACC_RS04650, obgE, CACC_RS03810, CACC_RS03815, CACC_RS01920, CACC_RS02210, CACC_RS03485, CACC_RS02255, CACC_RS07180, ptsP, CACC_RS11440, CACC_RS09490, CACC_RS03160, CACC_RS05605, CACC_RS05610, CACC_RS02260, CACC_RS02265, CACC_RS02270, CACC_RS04075, WP_035108642.1, CACC_RS08380, brnQ, CACC_RS11470, CACC_RS11475, CACC_RS03120, CACC_RS02610, CACC_RS02615, CACC_RS02620, CACC_RS04820, CACC_RS00930, CACC_RS03895, pstB, CACC_RS00540, CACC_RS07080, WP_005276265.1, CACC_RS00330, dcuC, thrE, CACC_RS07195, CACC_RS09375